Cardiolipin Biosynthesis CL(20:2(11Z,14Z)/20:2(11Z,14Z)/20:5(5Z,8Z,11Z,14Z,17Z)/20:2(11Z,14Z)) (SMP0329726)

Organism: Mus musculus
Category: Metabolite Pathway / Metabolic

Summary:
Cardiolipin (CL) is an important component of the inner mitochondrial membrane where it constitutes about 20% of the total lipid composition. It is essential for the optimal function of numerous enzymes that are involved in mitochondrial energy metabolism (Wikipedia). Cardiolipin biosynthesis occurs mainly in the mitochondria, but there also exists an alternative synthesis route for CDP-diacylglycerol that takes place in the endoplasmic reticulum. This second route may supplement this pathway. All membrane-localized enzymes are coloured dark green in the image. First, dihydroxyacetone phosphate (or glycerone phosphate) from glycolysis is used by the cytosolic enzyme glycerol-3-phosphate dehydrogenase [NAD(+)] to synthesize sn-glycerol 3-phosphate. Second, the mitochondrial outer membrane enzyme glycerol-3-phosphate acyltransferase esterifies an acyl-group to the sn-1 position of sn-glycerol 3-phosphate to form 1-acyl-sn-glycerol 3-phosphate (lysophosphatidic acid or LPA). Third, the enzyme 1-acyl-sn-glycerol-3-phosphate acyltransferase converts LPA into phosphatidic acid (PA or 1,2-diacyl-sn-glycerol 3-phosphate) by esterifying an acyl-group to the sn-2 position of the glycerol backbone. PA is then transferred to the inner mitochondrial membrane to continue cardiolipin synthesis. Fourth, magnesium-dependent phosphatidate cytidylyltransferase catalyzes the conversion of PA into CDP-diacylglycerol. Fifth, CDP-diacylglycerol--glycerol-3-phosphate 3-phosphatidyltransferase synthesizes phosphatidylglycerophosphate (PGP). Sixth, phosphatidylglycerophosphatase and protein-tyrosine phosphatase dephosphorylates PGP to form phosphatidylglycerol (PG). Last, cardiolipin synthase catalyzes the synthesis of cardiolipin by transferring a phosphatidyl group from a second CDP-diacylglycerol to PG. It requires a divalent metal cation cofactor.

References:
PMID 3027100, PMID 3755721, PMID 3015943, PMID 1721057, PMID 16682971, PMID 16141072